One subsystem of 2702.348 (emmamglass/Gardnerella-Interactions), a genome-scale metabolic model of Gardnerella vaginalis: 7 reactions and 8 genes.
The model file names no subsystems; reactions are grouped by the subsystem or pathway that their identifiers have in BiGG, VMH, KEGG or MetaCyc, so a group may be only a fragment of its pathway.
Gene identifiers with a prefix, such as lmu:LBLM1_00055, appear to be sequence matches in KEGG and can belong to other species.

reaction | equation | compartment | EC | gene rule | PMID
Udp-N-Acetylmuramoyl-L-Alanyl-D-Glutamate:L-Lysine Gamma-Ligase (Adp-Forming) | L-Lysine + UDP-N-acetylmuramoyl-L-alanyl-D-glutamate + ATP -> UDP-N-acetylmuramoyl-L-alanyl-D-glutamyl-L-lysine + ADP + Phosphate + H+ | cytosol | 6.3.2.7 | lmu:LBLM1_00055 | -
Udp-N-Acetylmuramoyl-L-Alanyl-D-Glutamyl-L-Lysine:Alanyl-D-Alanine Ligase (Adp-Forming) | ATP + Ala-Ala + UDP-N-acetylmuramoyl-L-alanyl-D-glutamyl-L-lysine <-> UDP-N-acetylmuramoyl-L-alanyl-D-glutamyl-L-lysyl-D-alanyl-D-alanine + ADP + Phosphate + H+ | cytosol | 6.3.2.10 | kim:G3T16_04170 or lre:Lreu_0243 | -
Undecaprenyl-diphosphate phosphohydrolase | Bactoprenyl diphosphate + H2O -> Phosphate + 2 H+ + Undecaprenylphosphate | cytosol | 3.6.1.27 | hpyk:HPAKL86_02790 or ehr:EHR_05890 | -
Udpmurac(Oyl-L-Ala-D-Gamma-Glu-L-Lys-D-Ala-D-Ala):Undecaprenyl-Phosphate Phospho-N-Acetylmuramoyl-Pentapeptide-Transferase | Undecaprenylphosphate + UDPMurAc(oyl-L-Ala-D-gamma-Glu-L-Lys-D-Ala-D-Ala) <-> MurAc(oyl-L-Ala-D-gamma-Glu-L-Lys-D-Ala-D-Ala)-diphospho- undecaprenol + UMP | cytosol | 2.7.8.13 | lrt:LRI_1322 | -
Udp-N-Acetylmuramoyl-L-Alanyl-Gamma-D-Glutamyl-Meso-2,6-Diaminopimeloyl-D-Alanyl-D-Alanine:Undecaprenyl-Phosphate Phospho-N-Acetylmuramoyl-Pentapeptide-Transferase | UDP-N-acetylmuramoyl-L-alanyl-D-glutamyl-6-carboxy-L-lysyl-D-alanyl- D-alanine + Undecaprenylphosphate <-> UMP + Undecaprenyl-diphospho-N-acetylmuramoyl-L-alanyl-D-glutamyl-meso-2-6-diaminopimeloyl-D-alanyl-D-alanine | cytosol | 2.7.8.13 | lrt:LRI_1322 | -
Udp-N-Acetyl-D-Glucosamine:Undecaprenyl-Diphospho-N-Acetylmuramoyl-L-Alanyl-Gamma-D-Glutamyl-Meso-2,6-Diaminopimeloyl-D-Alanyl-D-Alanine 4-Beta-N-Acetylglucosaminlytransferase | Undecaprenyl-diphospho-N-acetylmuramoyl-L-alanyl-D-glutamyl-meso-2-6-diaminopimeloyl-D-alanyl-D-alanine + UDP-N-acetylglucosamine <-> Undecaprenyl-diphospho-N-acetylmuramoyl--N-acetylglucosamine-L-ala-D-glu-meso-2-6-diaminopimeloyl-D-ala-D-ala + UDP | cytosol | 2.4.1.227 | lxy:O159_16300 or lor:AYI71_03510 | -
Udp-N-Acetyl-D-Glucosamine:N-Acetyl-Alpha-D-Muramyl(Oyl-L-Ala-Gamma-D-Glu-L-Lys-D-Ala-D-Ala)-Diphosphoundecaprenol 4-Beta-N-Acetylglucosaminlytransferase | MurAc(oyl-L-Ala-D-gamma-Glu-L-Lys-D-Ala-D-Ala)-diphospho- undecaprenol + UDP-N-acetylglucosamine <-> Undecaprenyl-diphospho-N-acetylmuramoyl-(N-acetylglucosamine)-L-alanyl-gamma-D-glutamyl-L-lysyl-D-alanyl-D-alanine + UDP | cytosol | 2.4.1.227 | lxy:O159_16300 or lor:AYI71_03510 | -

Genes: lmu:LBLM1_00055, lxy:O159_16300, lor:AYI71_03510, lrt:LRI_1322, hpyk:HPAKL86_02790, ehr:EHR_05890, kim:G3T16_04170, lre:Lreu_0243

Subsystem: Peptidoglycan biosynthesis